# Biosynthesis of nucleotide sugars - Wolbachia endosymbiont strain TRS of Brugia malayi
KEGG pathway wbm01250
Organism: Wolbachia endosymbiont strain TRS of Brugia malayi (Prokaryotes > Bacteria > Alphaproteobacteria > Wolbachia)
Genes are placed on KEGG's reference pathway by orthology. The organism may not use every step.
Class: Pathway map

## UDP-MurNAc biosynthesis, Fru-6P => UDP-MurNAc (module M00995, partly present)
(1) D-Fructose 6-phosphate => D-Glucosamine 6-phosphate. L-Glutamine + D-Fructose 6-phosphate <=> L-Glutamate + D-Glucosamine 6-phosphate (R00768, EC 2.6.1.16). Catalysed by glutamine---fructose-6-phosphate transaminase (isomerizing): Wbm0223.
(2) D-Glucosamine 6-phosphate => alpha-D-Glucosamine 1-phosphate. Reaction R02060. No gene is listed for this step.
(3) alpha-D-Glucosamine 1-phosphate => N-Acetyl-alpha-D-glucosamine 1-phosphate. Acetyl-CoA + alpha-D-Glucosamine 1-phosphate <=> CoA + N-Acetyl-alpha-D-glucosamine 1-phosphate (R05332, EC 2.3.1.157). Catalysed by bifunctional UDP-N-acetylglucosamine pyrophosphorylase / glucosamine-1-phosphate N-acetyltransferase: Wbm0088.
(4) N-Acetyl-alpha-D-glucosamine 1-phosphate => UDP-N-acetyl-alpha-D-glucosamine. UTP + N-Acetyl-alpha-D-glucosamine 1-phosphate <=> Diphosphate + UDP-N-acetyl-alpha-D-glucosamine (R00416, EC 2.7.7.23). Catalysed by bifunctional UDP-N-acetylglucosamine pyrophosphorylase / glucosamine-1-phosphate N-acetyltransferase: Wbm0088.
(5) UDP-N-acetyl-alpha-D-glucosamine => UDP-N-acetyl-3-(1-carboxyvinyl)-D-glucosamine. Phosphoenolpyruvate + UDP-N-acetyl-alpha-D-glucosamine <=> UDP-N-acetyl-3-(1-carboxyvinyl)-D-glucosamine + Orthophosphate (R00660, EC 2.5.1.7). Catalysed by UDP-N-acetylglucosamine 1-carboxyvinyltransferase: Wbm0740.
(6) UDP-N-acetyl-3-(1-carboxyvinyl)-D-glucosamine => UDP-N-acetylmuramate. UDP-N-acetylmuramate + NAD+ <=> UDP-N-acetyl-3-(1-carboxyvinyl)-D-glucosamine + NADH + H+ (R03191, EC 1.3.1.98). Catalysed by UDP-N-acetylmuramate dehydrogenase: Wbm0778. Alternatively: UDP-N-acetylmuramate + NADP+ <=> UDP-N-acetyl-3-(1-carboxyvinyl)-D-glucosamine + NADPH + H+ (R03192, EC 1.3.1.98). Catalysed by UDP-N-acetylmuramate dehydrogenase: Wbm0778.

## Further reactions
D-Mannose 6-phosphate <=> D-Mannose 1-phosphate (R01818, EC 5.4.2.8). Catalysed by phosphomannomutase: Wbm0480.
